EMBL GEMs Nitrosospira multiformis Nl1, a genome-scale metabolic model of Nitrosospira multiformis Nl1: subsystems with one or two reactions
The model file names no subsystems; reactions are grouped by the subsystem or pathway that their identifiers have in BiGG, VMH, KEGG or MetaCyc, so a group may be only a fragment of its pathway.

- H+ [periplasm] + 3 Hydroxyphenylacetic acid [periplasm] => H+ [cytosol] + 3 Hydroxyphenylacetic acid [cytosol]. HPA permease, encoded by WP_074631778.1.
- H+ + NADH + O2 + 3 Hydroxyphenylacetic acid => H2O + NAD+ + 3-4-Dihydroxyphenylacetate in the cytosol. HPA monooxygenase (EC 1.14.14.9), no gene assigned.
Subsystem: Aromatic Acid Breakdown

- 4-Aminobutanal + H2O + NADP+ => 4-Aminobutanoate + 2 H+ + NADPH in the cytosol. 4-Aminobutyraldehyde:NAD+ oxidoreductase (EC 1.2.1.3), no gene assigned.
Subsystem: Urea cycle and metabolism of amino groups

- N-Acetyl-D-glucosamine 6-phosphate <=> N-Acetyl-D-glucosamine 1-phosphate in the cytosol. Phosphoacetylglucosamine mutase (EC 5.4.2.3), no gene assigned.
Subsystem: Aminosugars metabolism

- (S)-2-Acetolactate + H+ => CO2 + R Acetoin in the cytosol. Acetolactate decarboxylase (EC 4.1.1.5), no gene assigned.
Subsystem: Carbohydrate Metabolism

- ATP + Deoxycytidine => ADP + DCMP + H+ in the cytosol. Deoxycytidine kinase (EC 2.7.1.145, 2.7.1.213, 2.7.1.74), no gene assigned.
- ATP + Deoxyinosine => ADP + DIMP in the cytosol. Deoxyinosine kinase, encoded by WP_074633614.1.
Subsystem: Nucleotides and nucleic acids

- DAMP + DATP <=> 2 DADP in the cytosol. Adenylate kinase (d form), no gene assigned.
- ATP + H+ + Sulfate => Adenosine 5'-phosphosulfate + Diphosphate in the cytosol. Sulfate adenylyltransferase (EC 2.7.7.4), encoded by WP_074631730.1 and WP_074634184.1.
Subsystem: Nucleotides

- Adenosine + GTP => AMP + GDP + H+ in the cytosol. Adenosine kinase, encoded by WP_074630516.1.
- Adenosine + DGTP => AMP + DGDP + H+ in the cytosol. Adenosine kinase, encoded by WP_074630516.1.
Subsystem: Purine synthesis

- 5-amino-1-(5-phospho-D-ribosyl)imidazole + H2O => 4-Amino-5-hydroxymethyl-2-methylpyrimidine + Glycolaldehyde + 0.5 O2 + Phosphate in the cytosol. 4 amino 5 hydroxymethyl 2 methylpyrimidine synthetase, encoded by WP_074634000.1.
Subsystem: Coenzymes and prosthetic groups

- 5-amino-1-(5-phospho-D-ribosyl)imidazole + ATP + CO2 + H2O => 5-amino-1-(5-phospho-D-ribosyl)imidazole-4-carboxylate + ADP + 2 H+ + Phosphate in the cytosol. Phosphoribosylaminoimidazole carboxylase  ATP dependent, encoded by WP_074631275.1 and WP_081346826.1.
Subsystem: Purine metabolism (De novo)

- 2-Oxoglutarate + D-Alanine <=> D-Glutamate + Pyruvate in the cytosol. D-alanine transaminase (EC 2.6.1.21), encoded by WP_074631510.1.
Subsystem: Stickland Reaction

- Formaldehyde + H2O + NAD+ => Formate + 2 H+ + NADH in the cytosol. Aldehyde dehydrogenase  formaldehyde  NAD (EC 1.2.1.46), encoded by WP_074634293.1.
Subsystem: Redox Metabolism

- 2-Demethylmenaquinone 8 + S-Adenosyl-L-methionine + H+ => S-Adenosyl-L-homocysteine + Menaquinol 8 in the cytosol. S-adenosylmethione:2-demthylmenaquinone methyltransferase (menaquinone 8), encoded by WP_074632172.1.
Subsystem: Ubiquinone Biosynthesis

- Adenosine 5'-phosphosulfate + Reduced thioredoxin => AMP + 2 H+ + Sulfite + Oxidized thioredoxin in the cytosol. Adenosine 5'-phosphosulfate reductase; (EC 1.8.4.10), encoded by WP_074631729.1.
Subsystem: Sulfur metabolism

- 2 H+ [cytosol] + 2 Ferricytochrome c-553 [cytosol] + Menaquinol 6 [cytosol] => 4 H+ [extracellular space] + Menaquinone 6 [cytosol] + 2 Ferrocytochrome c-553 [cytosol]. BC10 new, no gene assigned.
- 3 H+ [cytosol] + NADPH [cytosol] + Menaquinone 6 [cytosol] => NADP+ [cytosol] + 2 H+ [extracellular space] + Menaquinol 6 [cytosol]. NDH 1, no gene assigned.
Subsystem: Respiratory chain

- H2O + Cellobiose => 2 D-Glucose in the cytosol. Beta-glucosidase (EC 3.2.1.74), no gene assigned.
- H2O + Maltose => 2 D-Glucose in the cytosol. Alpha glucosidase (EC 3.2.1.20), encoded by WP_081346751.1.
Subsystem: Starch and sucrose metabolism

- 2 H+ + Hydrogen peroxide + 2 Ferrocytochrome c-553 => 2 H2O + 2 Ferricytochrome c-553 in the cytosol. CCP (EC 1.11.1.5), encoded by WP_074631010.1.
Subsystem: ROS Detoxification

- Phosphate + Cellobiose <=> D-Glucose 1-phosphate + D-Glucose in the cytosol. Cellobiose phosphorylase (EC 2.4.1.20), encoded by WP_074633124.1.
Subsystem: Cellulose Metabolism

- 2 H2O + Cyanophycin (multi-Larginyl-poli [L--aspartic acid]) polimer (n+2) => L-Arginine + L-Aspartate + Cyanophycin (multi-Larginyl-poli [L--aspartic acid]) polimer (n) in the cytosol. Cyanophycinase, no gene assigned.
- L-Arginine + L-Aspartate + 2 ATP + Cyanophycin (multi-Larginyl-poli [L--aspartic acid]) polimer (n) => 2 ADP + 2 H+ + 2 Phosphate + Cyanophycin (multi-Larginyl-poli [L--aspartic acid]) polimer (n+2) in the cytosol. Cyanophycin sinthetase, encoded by WP_074633971.1.
Subsystem: cyanophycin metabolism

- CTP + H+ + H2O => Ammonium + UTP in the cytosol. DCTP deaminase (EC 3.5.4.13), encoded by WP_074633449.1.
- H+ + IDP + Phosphoenolpyruvate => ITP + Pyruvate in the cytosol. Pyruvate kinase(5) (EC 2.7.1.40), encoded by WP_074632327.1.
Subsystem: Pyrimidine metabolism

- ATP + Dihydroxyacetone => ADP + Dihydroxyacetone phosphate + H+ in the cytosol. Dihydroxyacetone kinase (EC 2.7.1.29), encoded by WP_074633828.1.
Subsystem: Glycerolipid metabolism

- O2 + 3-4-Dihydroxyphenylacetate => H+ + 2-Hydroxy-5-carboxymethylmuconate-Semialdehyde in the cytosol. 3 4 dihydroxyphenylacetate 2 3 dioxygenase (EC 1.13.11.15), no gene assigned.
Subsystem: 4 hydroxyphenylacetate catabolism

- GTP + 3 H2O => Formate + 2 H+ + Diphosphate + 2 5 Diamino 6 hydroxy 4 5 phosphoribosylamino pyrimidine in the cytosol. GTP cyclohydrolase II, encoded by WP_074630655.1.
- H+ + H2O + 2 5 Diamino 6 hydroxy 4 5 phosphoribosylamino pyrimidine => 5-Amino-6-(5'-phosphoribosylamino)uracil + Ammonium in the cytosol. Diaminohydroxyphosphoribosylaminopyrimidine deaminase, encoded by WP_074630659.1.
Subsystem: Riboflavin metabolism

- D-Fructose 1-phosphate <=> Dihydroxyacetone phosphate + D-Glyceraldehyde in the cytosol. D Fructose 1 phosphate D glyceraldehyde 3 phosphate lyase (EC 4.1.2.13), encoded by WP_074630955.1.
- GTP + H+ + D-Mannose 1-phosphate => GDP-D-mannose + Diphosphate in the cytosol. Mannose 1 phosphate guanylyltransferase (EC 2.7.7.13), encoded by WP_074630989.1.
Subsystem: Fructose and mannose metabolism

- FAD + Glycerol 3-phosphate => Dihydroxyacetone phosphate + FADH2 in the cytosol. Glycerol-3-phosphate dehydrogenase (FAD) (EC 1.1.99.5), encoded by WP_074634240.1.
Subsystem: Central Metabolism

- FAD [cytosol] + D-Gluconate [periplasm] <=> FADH2 [cytosol] + 2-Dehydro-D-gluconate [periplasm]. GADktpp (EC 1.1.99.3), encoded by WP_074632257.1 and WP_074632913.1.
Subsystem: Glycolysis

- D-Galactarate [extracellular space] + H+ [extracellular space] <=> D-Galactarate [cytosol] + H+ [cytosol]. D-galactarte transport via proton symport, reversible, no gene assigned.
- H+ [extracellular space] + Phenylpropanoate [extracellular space] <=> H+ [cytosol] + Phenylpropanoate [cytosol]. 3-phenylpropionate transport via proton symport, reversible, encoded by WP_074634315.1.
Subsystem: Putative Transporters

- Glycolate + O2 => Glyoxylate + Hydrogen peroxide in the cytosol. Glycolate oxidase (EC 1.1.3.15), encoded by WP_074630545.1 and WP_074630546.1 and WP_074630547.1.
- Glyoxylate + L-Serine <=> Glycine + Hydroxypyruvate in the cytosol. Serine-glyoxilate aminotransferase (EC 2.6.1.45), no gene assigned.
Subsystem: Glyoxylate and dicarboxylate metabolism

- (R)-S-Lactoylglutathione <=> Reduced glutathione + Methylglyoxal in the cytosol. Glyoxalase I; Ni-dependent (EC 4.4.1.5), encoded by WP_074630802.1.
- ATP + D-Ribulose 5-phosphate => ADP + H+ + D-Ribulose 1,5-bisphosphate in the cytosol. Phosphoribulokinase (EC 2.7.1.19), no gene assigned.
Subsystem: Calvin cycle/Pentose phosphate pathway

- Reduced glutathione + H2O => Cys-Gly + L-Glutamate in the cytosol. Glutathione hydralase (periplasmic) (EC 3.4.19, 3.4.19.13), no gene assigned.
Subsystem: Glutathione metabolism

- Potassium [cytosol] + H+ [extracellular space] => H+ [cytosol] + Potassium [extracellular space]. Potassium transport out via proton antiport, encoded by WP_074632628.1 or WP_074632630.1 or WP_074632636.1 or WP_074632641.1.
Subsystem: Channel-type facilitator

- H+ + H2O + 5-Methylcytosine <=> Ammonium + Thymine in the cytosol. 5-Methylcytosine aminohydrolase (EC 3.5.4.1), encoded by WP_074633070.1.
Subsystem: Nucleotide Metabolism

- 2-C-methyl-D-erythritol 2,4-cyclodiphosphate + H+ => 1-hydroxy-2-methyl-2-(E)-butenyl 4-diphosphate + H2O in the cytosol. 2C-methyl-D-erythritol 2,4 cyclodiphosphate dehydratase, encoded by WP_074634045.1.
Subsystem: Polyprenyl Metabolism

- 2 H2O + Dextrin => 2 D-Glucose in the cytosol. Maltodextrin glucosidase  dextrin, encoded by WP_081346751.1.
Subsystem: Carbohydrates and related molecules

- ATP + Deamino-NAD+ + L-Glutamine + H2O => AMP + L-Glutamate + H+ + NAD+ + Diphosphate in the cytosol. Nicotinate-mononucleotide adenylyltransferase (EC 6.3.5.1), encoded by WP_074630415.1 or WP_074633964.1.
- H2O + NMN => Phosphate + N Ribosylnicotinamide C11H15N2O5 in the cytosol. Nicotinamide ribonucleotide phosphohydrolase (EC 3.1.3.5), no gene assigned.
Subsystem: NAD Metabolism

- H+ + Ammonia <=> Ammonium in the cytosol. Ammomnium proton dissociation, spontaneous (no gene).
Subsystem: Other

- ATP + H2O => ADP + H+ + Phosphate in the cytosol. Nucleoside-triphosphatase (ATP) (EC 3.6.4.9), encoded by WP_074631037.1 or WP_074631477.1 or WP_074633960.1.
- ATP + H2O => ADP + H+ + Phosphate in the cytosol. ATP maintenance requirement (EC 3.6.1.15, 3.6.1.3, 3.6.1.5), spontaneous (no gene).
Subsystem: Biomass and maintenance functions

- Nitrate + Reduced thioredoxin => H2O + Nitrite + Oxidized thioredoxin in the cytosol. NTRARz, encoded by WP_074630267.1.
Subsystem: Nitrite metabolism

- H+ + Pyruvate + Lipoamide => CO2 + S-Acetyldihydrolipoamide in the cytosol. Pyruvate dehydrogenase (lipoamide) (EC 1.2.4.1), encoded by WP_074630913.1.
- CoA + S-Acetyldihydrolipoamide <=> Acetyl-CoA + Dihydrolipoamide in the cytosol. Pyruvate dehydrogenase (dihydrolipoamide) reversible (EC 2.3.1.12), encoded by WP_074630914.1.
Subsystem: Gluconeogenesis

- H+ + L-Phenylalanine => CO2 + Phenethylamine in the cytosol. L-Phenylalanine carboxy-lyase (EC 4.1.1.53), encoded by WP_074631637.1.
- H2O + O2 + Phenethylamine => Hydrogen peroxide + Ammonium + Phenylacetaldehyde in the cytosol. Phenethylamine oxidase (EC 1.4.3.6), no gene assigned.
Subsystem: Phenylalanine metabolism

- ATP + Diphosphate => ADP + Inorganic triphosphate in the cytosol. Polyphosphate kinase, encoded by WP_074630951.1 or WP_074632144.1.
- ATP + Phosphate => ADP + Diphosphate in the cytosol. Polyphosphate kinase, encoded by WP_074632144.1.
Subsystem: Respiration

- O2 + D-Ribulose 1,5-bisphosphate => 2-Phosphoglycolate + 3-Phospho-D-glycerate + 2 H+ in the cytosol. Ribulose-bisphosphate carboxylase (EC 4.1.1.39), encoded by WP_074632375.1 and WP_074632378.1.
Subsystem: Carbon fixation

- H+ [extracellular space] + Ribitol [extracellular space] => H+ [cytosol] + Ribitol [cytosol]. Ribitol transport in via proton symporter, no gene assigned.
- NAD+ + Ribitol <=> H+ + NADH + D-Ribulose in the cytosol. Ribitol dehydrogenase (EC 1.1.1.56), no gene assigned.
Subsystem: Pentose and glucuronate interconversions

- Phosphoenolpyruvate [cytosol] + D-Sorbitol [extracellular space] => Pyruvate [cytosol] + D-Sorbitol 6-phosphate [cytosol]. D-sorbitol transport via PEP:Pyr PTS, no gene assigned.
Subsystem: PEP-dependent transporter

- L-Serine => H+ + Pyruvate + Ammonia in the cytosol. SER AL (EC 4.3.1.19), encoded by WP_074631002.1.
Subsystem: Glycine, serine and threonine metabolism

- D-Fructose 6-phosphate + UDPglucose => H+ + Sucrose 6-phosphate + UDP in the cytosol. Sucrose phosphate synthase (EC 2.4.1.14), encoded by WP_074633986.1.
- H2O + Sucrose 6-phosphate => Phosphate + Sucrose in the cytosol. Sucrose-phosphate phosphatase (EC 3.1.3.24), no gene assigned.
Subsystem: Glycogen and sucrose metabolism

- Hydrogen peroxide + Reduced thioredoxin => 2 H2O + Oxidized thioredoxin in the cytosol. Hydrogen peroxide reductase (thioredoxin) (EC 1.11.1.16), encoded by (WP_074630588.1 and WP_081346621.1) or (WP_074633857.1 and WP_081346621.1).
Subsystem: Cofactor and Prosthetic Group Metabolism

- 2-Oxoglutarate + L-Tryptophan <=> L-Glutamate + Indolepyruvate in the cytosol. Tryptophan transaminase (EC 2.6.1.27), encoded by WP_074630239.1 or WP_074634329.1.
Subsystem: Tryptophan metabolism

- 2 H+ + H2O + Urea => CO2 + 2 Ammonium in the cytosol. Urease (EC 3.5.1.5), encoded by (WP_074633032.1 and WP_074633034.1 and WP_074633037.1) or (WP_074633023.1 and WP_074633026.1 and WP_074633029.1 and WP_074633032.1 and WP_074633034.1 and WP_074633037.1 and WP_081346756.1).
Subsystem: UREA CYCLE

- H+ + NADH + O2 + Toluene => H2O + NAD+ + Benzyl alcohol in the cytosol. Toluene monooxygenase  pWW0 (EC 1.14.13, 1.14.13.), no gene assigned.
Subsystem: Aromatic Compounds Degradation, Toluene Pathway

- H2O + Xylan (12 backbone units, 3 glcur side chain) => Xylan (4 backbone units, 1 glcur side chain) + Xylan (8 backbone units, 2 glcur side chain) in the extracellular space. Xylanase (endo-acting) (extracellular), encoded by WP_081346610.1.
- H2O + Xylan (8 backbone units, 2 glcur side chain) => 2 Xylan (4 backbone units, 1 glcur side chain) in the extracellular space. Xylanase (endo-acting) (extracellular), encoded by WP_081346610.1.
Subsystem: Xylan Metabolism